# Sulfur metabolism - Salinibacterium sp. UTAS2018
KEGG pathway sala00920
Organism: Salinibacterium sp. UTAS2018 (Prokaryotes > Bacteria > Actinomycetota > Salinibacterium)
Projected from a reference pathway through KEGG orthologs, so not all of it need apply to this organism.
Only part of this genome's gene assignments is listed here.
Class: Metabolism > Energy metabolism

## Cysteine biosynthesis, serine => cysteine (module M00021, complete in this genome)
Step 1: L-Serine => O-Acetyl-L-serine. L-Serine + Acetyl-CoA <=> O-Acetyl-L-serine + CoA (R00586, EC 2.3.1.30). Catalysed by serine O-acetyltransferase: cysE (ESZ53_08040).
Step 2: O-Acetyl-L-serine + Hydrogen sulfide => L-Cysteine. O-Acetyl-L-serine + Hydrogen sulfide <=> L-Cysteine + Acetate (R00897, EC 2.5.1.47). Catalysed by cysteine synthase: cysK (ESZ53_08045).

## Further reactions
  Thiosulfate => Tetrathionate. 2 Thiosulfate + Decylubiquinone <=> Tetrathionate + Decylubiquinol (R07177, EC 1.8.5.2). Catalysed by thiosulfate dehydrogenase (quinone) large subunit: ESZ53_13025.
  Thiosulfate => Sulfite. Thiosulfate + Cyanide ion <=> Sulfite + Thiocyanate (R01931, EC 2.8.1.1). Catalysed by thiosulfate/3-mercaptopyruvate sulfurtransferase: ESZ53_03170, ESZ53_13845.
  L-Homoserine => O-Succinyl-L-homoserine. Succinyl-CoA + L-Homoserine <=> CoA + O-Succinyl-L-homoserine (R01777, EC 2.3.1.46). Catalysed by homoserine O-acetyltransferase/O-succinyltransferase: ESZ53_01060.
  Alkanesulfonate => Sulfite. Alkanesulfonate + Reduced FMN + Oxygen <=> Aldehyde + FMN + Sulfite + H2O (R07210, EC 1.14.14.5). Catalysed by FMN reductase: ESZ53_00325.
  Methanesulfonic acid => Sulfite. Methanesulfonic acid + Reduced FMN + Oxygen <=> FMN + Sulfite + H2O + Formaldehyde (R10206, EC 1.14.14.34, 1.14.14.5). Catalysed by FMN reductase: ESZ53_00325.

## Other genes on the map
  ESZ53_02965: aliphatic sulfonate ABC transporter substrate-binding protein [K15553]
  ESZ53_02970: ABC transporter ATP-binding protein [K15555; EC 7.6.2.14]
  ESZ53_06355: ABC transporter ATP-binding protein [K15555; EC 7.6.2.14]

## Modules complete in this genome
  Cysteine biosynthesis, serine => cysteine (M00021)
